One subsystem of AGORA2 Pediococcus acidilactici MA18 5M, a genome-scale metabolic model of Pediococcus acidilactici MA18 5M, version 2.01: 18 reactions and 39 genes.
Reactions are grouped by the subsystem they have in other AGORA2 strains.

- ATP + Erythritol ⇌ ADP + D-Erythritol 4-phosphate in the cytoplasm. ATP:erythritol 4-phosphotransferase, encoded by KIW_RS08205 or WP_002832463.1.
- ATP + L-fucose → ADP + L-Fucose 1-phosphate + H+ in the cytoplasm. Fucokinase (EC 2.7.1.52), encoded by WP_002830491.1 or KIW_RS00545 or WP_002830846.1 or KIW_RS05910.
- D-Mannitol + NAD+ ⇌ H+ + D-Mannose + NADH in the cytoplasm. mannitol:NAD+ 1-oxidoreductase, encoded by WP_002832594.1.
- D-Mannose 1-phosphate ⇌ D-Mannose 6-phosphate in the cytoplasm. Phosphomannomutase (EC 5.4.2.8), encoded by KIW_RS02130.
- D-Mannose 6-phosphate ⇌ D-Fructose 6-phosphate in the cytoplasm. Mannose-6-Phosphate Isomerase (EC 5.3.1.8), encoded by KIW_RS06755 or WP_002832157.1.
- ADP + D-Fructose 6-phosphate ⇌ AMP + D-Fructose 1,6-bisphosphate + H+ in the cytoplasm. ADP:D-fructose-6-phosphate 1-phosphotransferase, encoded by KIW_RS08560 or KIW_RS06270 or WP_002829566.1 or WP_002832030.1.
- D-Fructose 6-phosphate + ITP(3-) ⇌ D-Fructose 1,6-bisphosphate + H+ + IDP(3-) in the cytoplasm. ITP:D-fructose-6-phosphate 1-phosphotransferase, encoded by KIW_RS07345 or KIW_RS03090.
- D-Fructose 6-phosphate + phosphate → Acetyl phosphate + D-Erythrose 4-phosphate + H2O in the cytoplasm. D-Fructose-6-phosphate D-erythrose-4-phosphate-lyase (EC 4.1.2.22), encoded by KIW_RS01660.
- D-Fructose 6-phosphate + UTP → D-Fructose 1,6-bisphosphate + H+ + UDP in the cytoplasm. UTP:D-Fructose-6-Phosphate 1-Phosphotransferase, encoded by KIW_RS07345 or KIW_RS03090.
- L-Rhamnose ⇌ L-Rhamnulose in the cytoplasm. L-rhamnose isomerase (EC 5.3.1.14), encoded by KIW_RS03205 or WP_002831268.1 or KIW_RS03205 or WP_002831268.1.
- ATP + L-Rhamnulose → ADP + H+ + L-Rhamnulose 1-phosphate in the cytoplasm. rhamnulokinase (EC 2.7.1.5), encoded by WP_002831266.1 or KIW_RS03195.
- L-Rhamnulose 1-phosphate ⇌ Dihydroxyacetone phosphate + (S)-lactaldehyde in the cytoplasm. Rhamnulose-1-phosphate aldolase (EC 4.1.2.19), encoded by KIW_RS03210 or WP_002831269.1 or KIW_RS01660.
- D-Fructose 1-phosphate ⇌ Dihydroxyacetone phosphate + D-Glyceraldehyde in the cytoplasm. D-Fructose 1-Phosphate D-Glyceraldehyde-3-Phosphate-Lyase (EC 4.1.2.13), encoded by KIW_RS02720 or KIW_RS06825 or KIW_RS00810.
- ATP + D-Glyceraldehyde → ADP + Glyceraldehyde 3-phosphate + H+ in the cytoplasm. Triokinase (EC 2.7.1.28), encoded by KIW_RS08220 or WP_002831669.1 or KIW_RS04610 or KIW_RS01050 or WP_002830573.1.
- D-glucose ⇌ D-Fructose in the cytoplasm. xylose isomerase (EC 5.3.1.5), encoded by KIW_RS08860 or xylA or WP_002830892.1 or WP_004166874.1 or KIW_RS00875 or KIW_RS06815 or I6H64_RS01615.
- ATP + D-Fructose → ADP + D-Fructose 6-phosphate + H+ in the cytoplasm. Hexokinase (D-Fructose:ATP) (EC 2.7.1.1, 2.7.1.4), no gene assigned.
- ATP + D-Fructose → ADP + D-Fructose 1-phosphate + H+ in the cytoplasm. Ketohexokinase (EC 2.7.1.3), encoded by KIW_RS01925.
- D-Tagatose 6-phosphate + UTP ⇌ H+ + D-Tagatose 1,6-biphosphate + UDP in the cytoplasm. UTP:D-Tagatose 6-phosphate 1-phosphotransferase, encoded by KIW_RS07345 or KIW_RS03090.

Genes: KIW_RS08560, KIW_RS06270, WP_002829566.1, WP_002832030.1, KIW_RS08205, WP_002832463.1, KIW_RS01660, KIW_RS02720, KIW_RS06825, KIW_RS00810, WP_002830491.1, KIW_RS00545, WP_002830846.1, KIW_RS05910, KIW_RS07345, KIW_RS03090, KIW_RS01925, KIW_RS06755, WP_002832157.1, WP_002832594.1, KIW_RS02130, KIW_RS03205, WP_002831268.1, WP_002831266.1, KIW_RS03195, KIW_RS03210, WP_002831269.1, KIW_RS08220, WP_002831669.1, KIW_RS04610, KIW_RS01050, WP_002830573.1, KIW_RS08860, xylA, WP_002830892.1, WP_004166874.1, KIW_RS00875, KIW_RS06815, I6H64_RS01615

Subsystem: Fructose and mannose metabolism